2-Oxocarboxylic acid metabolism - Kushneria marisflavi
KEGG pathway kma01210
Organism: Kushneria marisflavi (Prokaryotes > Bacteria > other Gammaproteobacteria > Kushneria)
The steps and any description are KEGG's general ones. This genome's genes are matched to them by orthology.
Class: Pathway map

[Valine/isoleucine biosynthesis, pyruvate => valine / 2-oxobutanoate => isoleucine (module M00019, complete in this genome)]
1. Pyruvate => (S)-2-Acetolactate. (S)-2-Acetolactate + CO2 <=> 2 Pyruvate (R00226, EC 2.2.1.6). Catalysed by acetolactate synthase I/II/III large subunit: B9H00_05175; acetolactate synthase I/III small subunit: B9H00_05170.
2. (S)-2-Acetolactate <=> 3-Hydroxy-3-methyl-2-oxobutanoic acid (R05071, EC 1.1.1.86). Catalysed by ketol-acid reductoisomerase: B9H00_05165.
3. 3-Hydroxy-3-methyl-2-oxobutanoic acid => (R)-2,3-Dihydroxy-3-methylbutanoate. (R)-2,3-Dihydroxy-3-methylbutanoate + NADP+ <=> 3-Hydroxy-3-methyl-2-oxobutanoic acid + NADPH + H+ (R04440, EC 1.1.1.86). Catalysed by ketol-acid reductoisomerase: B9H00_05165.
- Alternative to steps 2-3: (S)-2-Acetolactate => (R)-2,3-Dihydroxy-3-methylbutanoate. (R)-2,3-Dihydroxy-3-methylbutanoate + NADP+ <=> (S)-2-Acetolactate + NADPH + H+ (R04439, EC 1.1.1.86). Catalysed by ketol-acid reductoisomerase: B9H00_05165.
4. (R)-2,3-Dihydroxy-3-methylbutanoate => 3-Methyl-2-oxobutanoic acid. (R)-2,3-Dihydroxy-3-methylbutanoate <=> 3-Methyl-2-oxobutanoic acid + H2O (R04441, EC 4.2.1.9). Catalysed by dihydroxy-acid dehydratase: B9H00_06325.
5. 3-Methyl-2-oxobutanoic acid <=> L-Valine. L-Valine + 2-Oxoglutarate <=> 3-Methyl-2-oxobutanoic acid + L-Glutamate (R01214, EC 2.6.1.42). Catalysed by branched-chain amino acid aminotransferase: B9H00_05040.
6. New starting compound: 2-Oxobutanoate => (S)-2-Aceto-2-hydroxybutanoate. Pyruvate + 2-Oxobutanoate <=> (S)-2-Aceto-2-hydroxybutanoate + CO2 (R08648, EC 2.2.1.6). Catalysed by acetolactate synthase I/II/III large subunit: B9H00_05175; acetolactate synthase I/III small subunit: B9H00_05170.
7. (S)-2-Aceto-2-hydroxybutanoate <=> (R)-3-Hydroxy-3-methyl-2-oxopentanoate (R05069, EC 1.1.1.86). Catalysed by ketol-acid reductoisomerase: B9H00_05165.
8. (R)-3-Hydroxy-3-methyl-2-oxopentanoate => (R)-2,3-Dihydroxy-3-methylpentanoate. (R)-2,3-Dihydroxy-3-methylpentanoate + NADP+ <=> (R)-3-Hydroxy-3-methyl-2-oxopentanoate + NADPH + H+ (R05068, EC 1.1.1.86). Catalysed by ketol-acid reductoisomerase: B9H00_05165.
9. (R)-2,3-Dihydroxy-3-methylpentanoate => (S)-3-Methyl-2-oxopentanoic acid. (R)-2,3-Dihydroxy-3-methylpentanoate <=> (S)-3-Methyl-2-oxopentanoic acid + H2O (R05070, EC 4.2.1.9). Catalysed by dihydroxy-acid dehydratase: B9H00_06325.
10. (S)-3-Methyl-2-oxopentanoic acid <=> L-Isoleucine. L-Isoleucine + 2-Oxoglutarate <=> (S)-3-Methyl-2-oxopentanoic acid + L-Glutamate (R02199, EC 2.6.1.42). Catalysed by branched-chain amino acid aminotransferase: B9H00_05040.

[Citrate cycle, first carbon oxidation, oxaloacetate => 2-oxoglutarate (module M00010, complete in this genome)]
1. Oxaloacetate + Acetyl-CoA => Citrate. Citrate + CoA <=> Acetyl-CoA + H2O + Oxaloacetate (R00351, EC 2.3.3.1). Catalysed by citrate synthase: B9H00_02145.
2. Citrate => Isocitrate. Citrate <=> cis-Aconitate + H2O (R01325, EC 4.2.1.3). Catalysed by aconitate hydratase A / 2-methylisocitrate dehydratase: B9H00_12390. Then: Isocitrate <=> cis-Aconitate + H2O (R01900, EC 4.2.1.3). Catalysed by aconitate hydratase A / 2-methylisocitrate dehydratase: B9H00_12390. Alternatively: Citrate <=> Isocitrate (R01324, EC 4.2.1.3). Catalysed by aconitate hydratase A / 2-methylisocitrate dehydratase: B9H00_12390.
3. Isocitrate => 2-Oxoglutarate. Isocitrate + NADP+ <=> Oxalosuccinate + NADPH + H+ (R01899, EC 1.1.1.42). Catalysed by isocitrate dehydrogenase: B9H00_10570, B9H00_14330. Then: Oxalosuccinate <=> 2-Oxoglutarate + CO2 (R00268, EC 1.1.1.42). Catalysed by isocitrate dehydrogenase: B9H00_10570, B9H00_14330. Alternatively: Isocitrate + NADP+ <=> 2-Oxoglutarate + CO2 + NADPH + H+ (R00267, EC 1.1.1.42). Catalysed by isocitrate dehydrogenase: B9H00_10570, B9H00_14330.

[Ornithine biosynthesis, glutamate => ornithine (module M00028, complete in this genome)]
1. L-Glutamate => N-Acetyl-L-glutamate. Acetyl-CoA + L-Glutamate <=> CoA + N-Acetyl-L-glutamate (R00259, EC 2.3.1.1). Catalysed by glutamate N-acetyltransferase / amino-acid N-acetyltransferase: B9H00_15520; amino-acid N-acetyltransferase: B9H00_03715.
2. N-Acetyl-L-glutamate => N-Acetyl-L-glutamate 5-phosphate. ATP + N-Acetyl-L-glutamate <=> ADP + N-Acetyl-L-glutamate 5-phosphate (R02649, EC 2.7.2.8). Catalysed by acetylglutamate kinase: B9H00_12305.
3. N-Acetyl-L-glutamate 5-phosphate => N-Acetyl-L-glutamate 5-semialdehyde. N-Acetyl-L-glutamate 5-semialdehyde + Orthophosphate + NADP+ <=> N-Acetyl-L-glutamate 5-phosphate + NADPH + H+ (R03443, EC 1.2.1.38). Catalysed by N-acetyl-gamma-glutamyl-phosphate reductase: B9H00_12830.
4. N-Acetyl-L-glutamate 5-semialdehyde => N-Acetylornithine. N-Acetylornithine + 2-Oxoglutarate <=> N-Acetyl-L-glutamate 5-semialdehyde + L-Glutamate (R02283, EC 2.6.1.11). Catalysed by acetylornithine/N-succinyldiaminopimelate aminotransferase: B9H00_04565.
5. N-Acetylornithine => L-Ornithine. N-Acetylornithine + H2O <=> Acetate + L-Ornithine (R00669, EC 3.5.1.16). Catalysed by acetylornithine deacetylase: B9H00_02435. Alternatively: N-Acetylornithine + L-Glutamate <=> L-Ornithine + N-Acetyl-L-glutamate (R02282, EC 2.3.1.35). Catalysed by glutamate N-acetyltransferase / amino-acid N-acetyltransferase: B9H00_15520.

[Leucine biosynthesis, 2-oxoisovalerate => 2-oxoisocaproate (module M00432, complete in this genome)]
1. 3-Methyl-2-oxobutanoic acid + Acetyl-CoA => alpha-Isopropylmalate. alpha-Isopropylmalate + CoA <=> Acetyl-CoA + 3-Methyl-2-oxobutanoic acid + H2O (R01213, EC 2.3.3.13). Catalysed by 2-isopropylmalate synthase: B9H00_01860.
2. alpha-Isopropylmalate => (2R,3S)-3-Isopropylmalate. alpha-Isopropylmalate <=> 2-Isopropylmaleate + H2O (R03968, EC 4.2.1.33). Catalysed by 3-isopropylmalate/(R)-2-methylmalate dehydratase large subunit: B9H00_01680; 3-isopropylmalate/(R)-2-methylmalate dehydratase small subunit: B9H00_01675. Then: (2R,3S)-3-Isopropylmalate <=> 2-Isopropylmaleate + H2O (R04001, EC 4.2.1.33). Catalysed by 3-isopropylmalate/(R)-2-methylmalate dehydratase large subunit: B9H00_01680; 3-isopropylmalate/(R)-2-methylmalate dehydratase small subunit: B9H00_01675.
3. (2R,3S)-3-Isopropylmalate => 4-Methyl-2-oxopentanoate. (2R,3S)-3-Isopropylmalate + NAD+ <=> (2S)-2-Isopropyl-3-oxosuccinate + NADH + H+ (R04426, EC 1.1.1.85). Catalysed by 3-isopropylmalate dehydrogenase: B9H00_01665. Then: 4-Methyl-2-oxopentanoate + CO2 <=> (2S)-2-Isopropyl-3-oxosuccinate (R01652). Non-enzymatic.

[Ectoine biosynthesis, aspartate => ectoine (module M00033, complete in this genome)]
1. L-Aspartate => 4-Phospho-L-aspartate. ATP + L-Aspartate <=> ADP + 4-Phospho-L-aspartate (R00480, EC 2.7.2.4). Catalysed by aspartate kinase: B9H00_03840.
2. 4-Phospho-L-aspartate => L-Aspartate 4-semialdehyde. L-Aspartate 4-semialdehyde + Orthophosphate + NADP+ <=> 4-Phospho-L-aspartate + NADPH + H+ (R02291, EC 1.2.1.11). Catalysed by aspartate-semialdehyde dehydrogenase: B9H00_01655.
3. L-Aspartate 4-semialdehyde => L-2,4-Diaminobutanoate. L-Glutamate + L-Aspartate 4-semialdehyde <=> 2-Oxoglutarate + L-2,4-Diaminobutanoate (R06977, EC 2.6.1.76). Catalysed by diaminobutyrate-2-oxoglutarate transaminase: B9H00_00240.
4. L-2,4-Diaminobutanoate => N(gamma)-Acetyldiaminobutyrate. L-2,4-Diaminobutanoate + Acetyl-CoA <=> N(gamma)-Acetyldiaminobutyrate + CoA (R06978, EC 2.3.1.178). Catalysed by L-2,4-diaminobutyric acid acetyltransferase: B9H00_00235.
5. N(gamma)-Acetyldiaminobutyrate => Ectoine. N(gamma)-Acetyldiaminobutyrate <=> H2O + Ectoine (R06979, EC 4.2.1.108). Catalysed by L-ectoine synthase: B9H00_00245.

[Isoleucine biosynthesis, pyruvate => 2-oxobutanoate (module M00535, partly present)]
1. Pyruvate => (R)-2-Methylmalate. Reaction R07399. No gene is listed for this step.
2. (R)-2-Methylmalate => 2-Methylmaleate. (R)-2-Methylmalate <=> 2-Methylmaleate + H2O (R03896, EC 4.2.1.35). Catalysed by 3-isopropylmalate/(R)-2-methylmalate dehydratase large subunit: B9H00_01680; 3-isopropylmalate/(R)-2-methylmalate dehydratase small subunit: B9H00_01675.
3. 2-Methylmaleate => D-erythro-3-Methylmalate. 2-Methylmaleate + H2O <=> D-erythro-3-Methylmalate (R03898, EC 4.2.1.35). Catalysed by 3-isopropylmalate/(R)-2-methylmalate dehydratase large subunit: B9H00_01680; 3-isopropylmalate/(R)-2-methylmalate dehydratase small subunit: B9H00_01675.
4. D-erythro-3-Methylmalate => 2-Oxobutanoate. 2-Oxobutanoate + CO2 + NADH + H+ <=> D-erythro-3-Methylmalate + NAD+ (R00994, EC 1.1.1.85). Catalysed by 3-isopropylmalate dehydrogenase: B9H00_01665.

[Further reactions]
- 2-Oxoglutarate <=> L-Glutamate. L-Alanine + 2-Oxoglutarate <=> Pyruvate + L-Glutamate (R00258, EC 2.6.1.2). Catalysed by alanine-synthesizing transaminase: B9H00_14450.
- Links 2-Oxoglutarate + L-Phenylalanine and L-Glutamate + Phenylpyruvate. L-Phenylalanine + 2-Oxoglutarate <=> Phenylpyruvate + L-Glutamate (R00694, EC 2.6.1.1). Catalysed by aspartate aminotransferase: B9H00_08395; aspartate aminotransferase: B9H00_01585.
- Links 2-Oxoglutarate + L-Tyrosine and L-Glutamate + 3-(4-Hydroxyphenyl)pyruvate. L-Tyrosine + 2-Oxoglutarate <=> 3-(4-Hydroxyphenyl)pyruvate + L-Glutamate (R00734, EC 2.6.1.1). Catalysed by aspartate aminotransferase: B9H00_08395; aspartate aminotransferase: B9H00_01585.
- 2-Oxoglutarate => Succinyl-CoA. 2-Oxoglutarate + CoA + NAD+ <=> Succinyl-CoA + CO2 + NADH + H+ (R08549, EC 1.2.1.105). Catalysed by 2-oxoglutarate dehydrogenase E1 component: B9H00_02120; dihydrolipoyl dehydrogenase: B9H00_01940, B9H00_02110; 2-oxoglutarate dehydrogenase E2 component (dihydrolipoamide succinyltransferase): B9H00_02115.
- 2-Oxoadipate => Glutaryl-CoA. 2-Oxoadipate + CoA + NAD+ <=> Glutaryl-CoA + CO2 + NADH + H+ (R01933, EC 1.2.1.-). Catalysed by dihydrolipoyl dehydrogenase: B9H00_01940, B9H00_02110; 2-oxoglutarate dehydrogenase E2 component (dihydrolipoamide succinyltransferase): B9H00_02115.
- Pyruvate => Acetyl-CoA. Pyruvate + CoA + NAD+ <=> Acetyl-CoA + CO2 + NADH + H+ (R00209, EC 1.2.1.104). Catalysed by pyruvate dehydrogenase E1 component: B9H00_03285; dihydrolipoyl dehydrogenase: B9H00_01940, B9H00_02110; pyruvate dehydrogenase E2 component (dihydrolipoyllysine-residue acetyltransferase): B9H00_03280.
- 3-Methyl-2-oxobutanoic acid => 2-Methylpropanoyl-CoA. 3-Methyl-2-oxobutanoic acid + CoA + NAD+ <=> 2-Methylpropanoyl-CoA + CO2 + NADH + H+ (R01210, EC 1.2.1.25). Catalysed by dihydrolipoyl dehydrogenase: B9H00_01940, B9H00_02110.
- 2-Oxobutanoate <=> (S)-2-Aminobutanoate. (S)-2-Aminobutanoate + 2-Oxoglutarate <=> 2-Oxobutanoate + L-Glutamate (R10991, EC 2.6.1.42). Catalysed by branched-chain amino acid aminotransferase: B9H00_05040.
- (S)-3-Methyl-2-oxopentanoic acid => (S)-2-Methylbutanoyl-CoA. (S)-3-Methyl-2-oxopentanoic acid + CoA + NAD+ <=> (S)-2-Methylbutanoyl-CoA + CO2 + NADH + H+ (R03171, EC 1.2.1.25). Catalysed by dihydrolipoyl dehydrogenase: B9H00_01940, B9H00_02110.
- Oxaloacetate <=> L-Aspartate. L-Aspartate + 2-Oxoglutarate <=> Oxaloacetate + L-Glutamate (R00355, EC 2.6.1.1). Catalysed by aspartate aminotransferase: B9H00_08395; aspartate aminotransferase: B9H00_01585.
- alpha-Isopropylmalate => (2R,3S)-3-Isopropylmalate. (2R,3S)-3-Isopropylmalate <=> alpha-Isopropylmalate (R10170, EC 4.2.1.33). Catalysed by 3-isopropylmalate/(R)-2-methylmalate dehydratase large subunit: B9H00_01680; 3-isopropylmalate/(R)-2-methylmalate dehydratase small subunit: B9H00_01675.
- (2R,3S)-3-Isopropylmalate => 4-Methyl-2-oxopentanoate. (2R,3S)-3-Isopropylmalate + NAD+ <=> 4-Methyl-2-oxopentanoate + CO2 + NADH + H+ (R10052, EC 1.1.1.85). Catalysed by 3-isopropylmalate dehydrogenase: B9H00_01665.
- 4-Methyl-2-oxopentanoate <=> L-Leucine. L-Leucine + 2-Oxoglutarate <=> 4-Methyl-2-oxopentanoate + L-Glutamate (R01090, EC 2.6.1.42). Catalysed by branched-chain amino acid aminotransferase: B9H00_05040.
- 4-Methyl-2-oxopentanoate => 3-Methylbutanoyl-CoA. 4-Methyl-2-oxopentanoate + CoA + NAD+ <=> 3-Methylbutanoyl-CoA + CO2 + NADH + H+ (R01651, EC 1.2.1.25). Catalysed by dihydrolipoyl dehydrogenase: B9H00_01940, B9H00_02110.
- L-Alanine <=> Pyruvate. L-Alanine + Glyoxylate <=> Pyruvate + Glycine (R00369, EC 2.6.1.44). Catalysed by alanine-glyoxylate transaminase / serine-glyoxylate transaminase / serine-pyruvate transaminase: B9H00_11935.
- 2-(2'-Methylthio)ethylmalic acid <=> 3-(2'-Methylthio)ethylmalic acid (R08620, EC 4.2.1.170). Catalysed by 3-isopropylmalate/(R)-2-methylmalate dehydratase large subunit: B9H00_01680.
- Links 2-Oxo-5-methylthiopentanoic acid and Homomethionine. 2-Oxo-5-methylthiopentanoic acid + L-Amino acid <=> Homomethionine + 2-Oxo acid (R08622, EC 2.6.1.-). Catalysed by branched-chain amino acid aminotransferase: B9H00_05040.
- 2-(3'-Methylthio)propylmalic acid <=> 3-(3'-Methylthio)propylmalic acid (R08624, EC 4.2.1.170). Catalysed by 3-isopropylmalate/(R)-2-methylmalate dehydratase large subunit: B9H00_01680.
- Links 2-Oxo-6-methylthiohexanoic acid and Dihomomethionine. 2-Oxo-6-methylthiohexanoic acid + L-Amino acid <=> Dihomomethionine + 2-Oxo acid (R08626, EC 2.6.1.-). Catalysed by branched-chain amino acid aminotransferase: B9H00_05040.
- 2-(4'-Methylthio)butylmalic acid <=> 3-(4'-Methylthio)butylmalic acid (R08628, EC 4.2.1.170). Catalysed by 3-isopropylmalate/(R)-2-methylmalate dehydratase large subunit: B9H00_01680.
- 2-(5'-Methylthio)pentylmalic acid <=> 3-(5'-Methylthio)pentylmalic acid (R08634, EC 4.2.1.170). Catalysed by 3-isopropylmalate/(R)-2-methylmalate dehydratase large subunit: B9H00_01680.
- 2-(6'-Methylthio)hexylmalic acid <=> 3-(6'-Methylthio)hexylmalic acid (R08641, EC 4.2.1.170). Catalysed by 3-isopropylmalate/(R)-2-methylmalate dehydratase large subunit: B9H00_01680.
- 2-(7'-Methylthio)heptylmalic acid <=> 3-(7'-Methylthio)heptylmalic acid (R08645, EC 4.2.1.170). Catalysed by 3-isopropylmalate/(R)-2-methylmalate dehydratase large subunit: B9H00_01680.

[Modules complete in this genome]
- Valine/isoleucine biosynthesis, pyruvate => valine / 2-oxobutanoate => isoleucine (M00019)
- Ornithine biosynthesis, glutamate => ornithine (M00028)
- Ectoine biosynthesis, aspartate => ectoine (M00033)
- Citrate cycle, first carbon oxidation, oxaloacetate => 2-oxoglutarate (M00010)
- Citrate cycle, second carbon oxidation, 2-oxoglutarate => oxaloacetate (M00011)
- Leucine biosynthesis, 2-oxoisovalerate => 2-oxoisocaproate (M00432)
- Pyruvate oxidation, pyruvate => acetyl-CoA (M00307)
